Cardiolipin Biosynthesis CL(i-13:0/a-15:0/i-18:0/a-21:0)[rac] (SMP0417766)

Organism: Mus musculus
Category: Metabolite Pathway / Metabolic

Reactions among these elements:
1. Dihydroxyacetone phosphate + NADH => Glycerol 3-phosphate + NAD; catalysed by Glycerol-3-phosphate dehydrogenase [NAD(+)], cytoplasmic (Gpd1)
2. Isotridecanoyl-CoA + Glycerol 3-phosphate => Coenzyme A + LysoPA(i-13:0/0:0); catalysed by Glycerol-3-phosphate acyltransferase
3. LysoPA(i-13:0/0:0) + Anteisopentadecanoyl-CoA => PA(i-13:0/a-15:0) + Coenzyme A; catalysed by 1-Acyl-sn-glycerol-3-phosphate acyltransferase epsilon
4. Cytidine triphosphate + PA(i-13:0/a-15:0) => Pyrophosphate + CDP-DG(i-13:0/a-15:0); catalysed by Phosphatidate cytidylyltransferase 2
5. CDP-DG(i-13:0/a-15:0) + Glycerol 3-phosphate => PGP(i-13:0/a-15:0) + Cytidine monophosphate; catalysed by CDP-diacylglycerol--glycerol-3-phosphate 3-phosphatidyltransferase, mitochondrial

Proteins:
Glycerol-3-phosphate dehydrogenase [NAD(+)], cytoplasmic (Gpd1, P13707); Glycerol-3-phosphate dehydrogenase [NAD(+)], cytoplasmic (Gpd1, Q5DTS5); 1-Acyl-sn-glycerol-3-phosphate acyltransferase epsilon (Agpat5, Q9D1E8); 1-acyl-sn-glycerol-3-phosphate acyltransferase epsilon (Agpat5, Q8CGN6); Phosphatidate cytidylyltransferase 2 (Cds2, Q99L43); Phosphatidate cytidylyltransferase 2 (Cds2, Q6NSU1); CDP-diacylglycerol--glycerol-3-phosphate 3-phosphatidyltransferase, mitochondrial (Pgs1, Q8BHF7); CDP-diacylglycerol--glycerol-3-phosphate 3-phosphatidyltransferase, mitochondrial (Pgs1, Q8R4R7); Phosphatidylglycerophosphatase and protein-tyrosine phosphatase 1 (Ptpmt1, Q66GT5); Phosphatidylglycerophosphatase and protein-tyrosine phosphatase 1 (Ptpmt1, Q9D622); Glycerol-3-phosphate acyltransferase; Cardiolipin synthase

Genes in the diagram:
Gpam, Crls1

Metabolites:
Anteisopentadecanoyl-CoA; CDP-DG(i-13:0/a-15:0); CDP-DG(i-18:0/a-21:0); Coenzyme A; Cytidine monophosphate; Cytidine triphosphate; Dihydroxyacetone phosphate; Glycerol 3-phosphate; Hydrogen Ion; Isotridecanoyl-CoA; LysoPA(i-13:0/0:0); NAD; NADH; PA(i-13:0/a-15:0); PG(16:0/16:0); PGP(i-13:0/a-15:0); Phosphate; Pyrophosphate; Water

Description:
Cardiolipin (CL) is an important component of the inner mitochondrial membrane where it constitutes about 20% of the total lipid composition. It is essential for the optimal function of numerous enzymes that are involved in mitochondrial energy metabolism (Wikipedia). Cardiolipin biosynthesis occurs mainly in the mitochondria, but there also exists an alternative synthesis route for CDP-diacylglycerol that takes place in the endoplasmic reticulum. This second route may supplement this pathway. All membrane-localized enzymes are coloured dark green in the image. First, dihydroxyacetone phosphate (or glycerone phosphate) from glycolysis is used by the cytosolic enzyme glycerol-3-phosphate dehydrogenase [NAD(+)] to synthesize sn-glycerol 3-phosphate. Second, the mitochondrial outer membrane enzyme glycerol-3-phosphate acyltransferase esterifies an acyl-group to the sn-1 position of sn-glycerol 3-phosphate to form 1-acyl-sn-glycerol 3-phosphate (lysophosphatidic acid or LPA). Third, the enzyme 1-acyl-sn-glycerol-3-phosphate acyltransferase converts LPA into phosphatidic acid (PA or 1,2-diacyl-sn-glycerol 3-phosphate) by esterifying an acyl-group to the sn-2 position of the glycerol backbone. PA is then transferred to the inner mitochondrial membrane to continue cardiolipin synthesis. Fourth, magnesium-dependent phosphatidate cytidylyltransferase catalyzes the conversion of PA into CDP-diacylglycerol. Fifth, CDP-diacylglycerol--glycerol-3-phosphate 3-phosphatidyltransferase synthesizes phosphatidylglycerophosphate (PGP). Sixth, phosphatidylglycerophosphatase and protein-tyrosine phosphatase dephosphorylates PGP to form phosphatidylglycerol (PG). Last, cardiolipin synthase catalyzes the synthesis of cardiolipin by transferring a phosphatidyl group from a second CDP-diacylglycerol to PG. It requires a divalent metal cation cofactor.

References:
PMID 3027100, PMID 3755721, PMID 3015943, PMID 1721057, PMID 16682971, PMID 16141072